Urea cycle in Staphylococcus aureus subsp aureus C427
Subsystem of AGORA2 Staphylococcus aureus subsp aureus C427, a genome-scale metabolic model of Staphylococcus aureus subsp aureus C427, version 2.01. It holds 7 reactions and 6 genes.

1. N-acetylglutamate synthase (ACGS), EC 2.3.1.1
   Acetyl-CoA + L-glutamate -> N-acetyl-L-glutamate(2-) + CoA + H+  (cytosol)
   Genes: 585151.3.2036_19_1.peg or 585151.3.2036_19_1.peg

2. Acetylornithine deacetylase, reversible (ACODAr), EC 3.5.1.14, 3.5.1.16
   N(2)-acetyl-L-ornithine + H2O <-> Acetate + Ornithine  (cytosol)
   Genes: 585151.3.2038.peg

3. ornithine carbamoyltransferase (OCBT), EC 2.1.3.3
   Carbamoyl phosphate + Ornithine <-> L-citrulline + H+ + phosphate  (cytosol)
   Genes: 585151.3.1083_21.peg or 585151.3.2630_21.peg

4. Ornithine Decarboxylase (ORNDC), EC 4.1.1.17
   H+ + Ornithine -> CO2 + Putrescine  (cytosol)

5. Spermidine Synthase (SPMS), EC 2.5.1.16
   S-Adenosylmethioninamine + Putrescine -> 5-Methylthioadenosine + H+ + Spermidine  (cytosol)

6. N-acetyl-g-glutamyl-phosphate reductase (AGPR), EC 1.2.1.38
   2-acetamido-5-oxopentanoate + NADP+ + phosphate <-> N-acetyl-L-gamma-glutamyl phosphate(3-) + H+ + NADPH  (cytosol)
   Genes: 585151.3.2035.peg

7. Arginase (ARGN), EC 3.5.3.1
   L-arginine + H2O -> Ornithine + Urea  (cytosol)
   Genes: SASG_RS13650

Genes: 585151.3.2036_19_1.peg, 585151.3.2038.peg, 585151.3.2035.peg, SASG_RS13650, 585151.3.1083_21.peg, 585151.3.2630_21.peg